One subsystem of reduced_model_WT_P2_Bio143 (LewisLabUCSD/iCHO3K), a genome-scale metabolic model of an organism or community that the file does not name: 24 reactions and 25 genes.

1. Transport reaction
   chitobiose [extracellular space] -> chitobiose [lysosome]

2. beta-N-acetylhexosaminidase, EC 3.2.1.52
   chitobiose + h2o -> 2 n-acetyl-d-glucosamine  (lysosome)
   Genes: (Hexa and LOC100756663) or (Hexa and LOC100766960) or (Hexa and LOC100756951)

3. N-acetylgalactosamine kinase, EC 2.7.1.157, 2.7.1.162
   atp c10h12n5o13p3 + n-acetyl-d-galactosamine -> H+ + adp c10h12n5o10p2 + n-acetyl-d-galactosamine 1-phosphate  (cytosol)
   Genes: Galk2

4. UDP-N-acetylgalactosamine diphosphorylase, EC 2.7.7.83
   H+ + Uridine 5'-triphosphate + n-acetyl-d-galactosamine 1-phosphate -> diphosphate + udp-n-acetyl-d-galactosamine  (cytosol)
   Genes: Uap1 or Uap1l1

5. UDP-N-acetylglucosamine 4-epimerase, EC 5.1.3.2, 5.1.3.7
   udp-n-acetyl-d-glucosamine <-> udp-n-acetyl-d-galactosamine  (cytosol)
   Genes: Gale or LOC100759306

6. N-acetylgalactosamine kinase (ITP)
   itp c10h11n4o14p3 + n-acetyl-d-galactosamine -> H+ + idp c10h11n4o11p2 + n-acetyl-d-galactosamine 1-phosphate  (cytosol)
   Genes: Galk2

7. N-acetylglucosamine kinase, EC 2.7.1.59
   atp c10h12n5o13p3 + n-acetyl-d-glucosamine -> H+ + adp c10h12n5o10p2 + n-acetyl-d-glucosamine 6-phosphate  (cytosol)
   Genes: Nagk

8. phosphoacetylglucosamine mutase, EC 5.4.2.3
   n-acetyl-d-glucosamine 6-phosphate <-> n-acetyl-d-glucosamine 1-phosphate  (cytosol)
   Genes: Pgm3

9. UDP-N-acetylglucosamine diphosphorylase, EC 2.7.7.23
   H+ + Uridine 5'-triphosphate + n-acetyl-d-glucosamine 1-phosphate -> diphosphate + udp-n-acetyl-d-glucosamine  (cytosol)
   Genes: Uap1 or Uap1l1

10. UDP-N-acetyl-D-glucosamine 2-epimerase (Hydrolysis)
   h2o + udp-n-acetyl-d-glucosamine -> H+ + udp c9h11n2o12p2 + n-acetyl-d-mannosamine  (cytosol)
   Genes: Gne

11. N-acetyl-D-mannosamine kinase, EC 2.7.1.60
   atp c10h12n5o13p3 + n-acetyl-d-mannosamine -> H+ + adp c10h12n5o10p2 + n-acetyl-d-mannosamine 6-phosphate  (cytosol)
   Genes: Gne or Nagk

12. N-Acetylneuraminate 9-phosphate pyruvate-lyase (pyruvate-phosphorylating), EC 2.5.1.57
   h2o + phosphoenolpyruvate + n-acetyl-d-mannosamine 6-phosphate -> phosphate + n-acetylneuraminate 9-phosphate  (cytosol)
   Genes: Nans

13. N-Acetylneuraminate 9-phosphate phosphohydrolase, EC 3.1.3.29
   h2o + n-acetylneuraminate 9-phosphate -> phosphate + n-acetylneuraminate  (cytosol)
   Genes: Nanp

14. CMP sialic acid synthase
   ctp c9h12n3o14p3 + n-acetylneuraminate -> diphosphate + cmp-n-acetylneuraminate  (cytosol)
   Genes: Cmas

15. N-Acetylneuraminate 9-phosphate pyruvate-lyase (pyruvate-phosphorylating)
   h2o + phosphoenolpyruvate + d-mannose 6-phosphate -> phosphate + 2-keto-3-deoxy-d-glycero-d-galactononic acid 9-phosphate  (cytosol)
   Genes: Nans

16. 2-keto-3deoxy-D-glycero-D-galactononic acid phosphohydrolase
   h2o + 2-keto-3-deoxy-d-glycero-d-galactononic acid 9-phosphate -> phosphate + 2-keto-3-deoxy-d-glycero-d-galactononic acid  (cytosol)

17. CMP sialic acid synthase, nuclear, EC 2.7.7.43
   n-acetylneuraminate + ctp c9h12n3o14p3 -> diphosphate + cmp-n-acetylneuraminate  (nucleus)
   Genes: Cmas

18. hexokinase (D-glucosamine:ATP), EC 2.7.1.1, 2.7.1.8
   atp c10h12n5o13p3 + d-glucosamine -> H+ + adp c10h12n5o10p2 + d-glucosamine 6-phosphate  (cytosol)
   Genes: Gck or Hk1 or Hk2 or Hk3 or Hkdc1

19. N-acetylglucosamine-6-phosphate synthase
   acetyl-coa + d-glucosamine 6-phosphate -> H+ + CoA + n-acetyl-d-glucosamine 6-phosphate  (cytosol)
   Genes: Gnpnat1

20. glucosamine-6-phosphate deaminase, EC 3.5.99.6
   h2o + d-glucosamine 6-phosphate -> ammonium + d-fructose 6-phosphate  (cytosol)
   Genes: Gnpda2 or Gnpda1

21. UDP-D-Glucuronate Carboxy-Lyase (UDP-D-Xylose-Forming)
   H+ + udp-d-glucuronate -> co2 + udp-d-xylose  (endoplasmic reticulum)
   Genes: Uxs1

22. Glycolysis / Glyconeogenesis EC:2.7.1.1
   itp c10h11n4o14p3 + d-glucosamine -> H+ + idp c10h11n4o11p2 + d-glucosamine 6-phosphate  (cytosol)
   Genes: Hk1 or Hk2 or Hk3

23. Glycolysis / Glyconeogenesis EC:2.7.1.1
   datp c10h12n5o12p3 + d-glucosamine -> H+ + dadp c10h12n5o9p2 + d-glucosamine 6-phosphate  (cytosol)
   Genes: Hk1 or Hk2 or Hk3

24. GDP-L-fucose:NADP+ 4-oxidoreductase (3,5-epimerizing) Fructose and mannose metabolism EC:1.1.1.271
   H+ + NADH + gdp-4-dehydro-6-deoxy-d-mannose -> NAD+ + gdp-l-fucose  (cytosol)
   Genes: Gfus

Subsystem: AMINOSUGAR METABOLISM